One subsystem of AGORA2 Enterobacter asburiae L1, a genome-scale metabolic model of Enterobacter asburiae L1, version 2.01: 9 reactions and 10 genes.

1. Acetyl Coenzyme A C-Acetyltransferase, EC 2.3.1.9
   2 Acetyl-CoA ⇌ Acetoacetyl-CoA + Coenzyme A  (cytosol)
   Genes: (DI57_RS19510 or DI57_RS01095 or DI57_RS09620 or DI57_RS03470) or (DI57_RS01095 or DI57_RS08435 or DI57_RS09620 or DI57_RS19510 or DI57_RS03470)
   Rhea 21039; KEGG R00238; MetaNetX MNXR95194

2. anthranilate synthase, EC 4.1.3.27
   chorismate + L-glutamine → anthranilate + L-glutamate + proton + Pyruvate  (cytosol)
   Genes: DI57_RS06440 and DI57_RS06445
   MetaNetX MNXR32743

3. anthranilate phosphoribosyltransferase, EC 2.4.2.18
   anthranilate + 5-Phospho-alpha-D-ribose 1-diphosphate → Diphosphate + N-(5-Phospho-D-ribosyl)anthranilate  (cytosol)
   Genes: DI57_RS06440
   MetaNetX MNXR68365

4. phosphoribosylanthranilate isomerase, EC 5.3.1.24
   N-(5-Phospho-D-ribosyl)anthranilate ⇌ 1-(2-Carboxyphenylamino)-1-deoxy-D-ribulose 5-phosphate  (cytosol)
   Genes: DI57_RS06435
   MetaNetX MNXR4422

5. indole-3-glycerol-phosphate synthase, EC 4.1.1.48
   1-(2-Carboxyphenylamino)-1-deoxy-D-ribulose 5-phosphate + proton → C-(3-Indolyl)-glycerol 3-phosphate + Carbon dioxide + Water  (cytosol)
   Genes: DI57_RS06435
   MetaNetX MNXR3091

6. tryptophan synthase (indoleglycerol phosphate), EC 4.2.1.20
   C-(3-Indolyl)-glycerol 3-phosphate + L-serine → Glyceraldehyde 3-phosphate + Water + L-tryptophan  (cytosol)
   Genes: DI57_RS06430 and DI57_RS06425
   MetaNetX MNXR7565

7. (1S,2R)-1-C-(indol-3-yl)glycerol 3-phosphate, EC 4.2.1.20
   C-(3-Indolyl)-glycerol 3-phosphate ⇌ Glyceraldehyde 3-phosphate + Indole  (cytosol)
   Genes: DI57_RS06425 and DI57_RS06430
   MetaNetX MNXR9546

8. tryptophan synthase (indole), EC 4.2.1.122, 4.2.1.20
   Indole + L-serine → Water + L-tryptophan  (cytosol)
   Genes: DI57_RS06430 and DI57_RS06425

9. anthranilate synthase 2, EC 4.1.3.27
   chorismate + Ammonium → anthranilate + Water + proton + Pyruvate  (cytosol)
   Genes: DI57_RS06445 and DI57_RS06440
   MetaNetX MNXR81688

Subsystem: Tryptophan metabolism